Pyrimidine catabolism in Streptococcus agalactiae GB00097
Subsystem of AGORA2 Streptococcus agalactiae GB00097, a genome-scale metabolic model of Streptococcus agalactiae GB00097, version 2.01. It holds 12 reactions and 13 genes.

1. ATP:2-deoxy-5-hydroxymethylcytidine-5-diphosphate phosphotransferase (2DOHMC5DPT)
   2-Deoxy-5-hydroxymethylcytidine-5-diphosphate + ATP ⇌ 2-Deoxy-5-hydroxymethylcytidine-5-triphosphate + ADP  (cytosol)
   Genes: WP_000438312.1

2. dCMP deaminase irreversible (DCMPDAi)
   dCMP + H2O + H+ → dUMP + Ammonium  (cytosol)
   Genes: SAG0310_RS113685

3. 5-Nucleotidase (dUMP) (NTD1), EC 3.1.3.5, 3.1.3.89
   dUMP + H2O → Deoxyuridine + phosphate  (cytosol)
   Genes: SAG0310_RS111870

4. dCTP aminohydrolase (dUMP-forming) (DCTPAH)
   dCTP + 2 H2O → dUMP + Ammonium + Diphosphate  (cytosol)
   Genes: WP_000526762.1 or SAG0310_RS117575

5. DUTP Diphosphatase (DUTPDP), EC 3.6.1.-, 3.6.1.23, 3.6.1.9
   dUTP + H2O → dUMP + H+ + Diphosphate  (cytosol)
   Genes: (SAG0310_RS111195 or QOR44_RS00815 [WP_000049182.1]) or (SAG0310_RS120075 or WP_000905327.1)

6. 5-Nucleotidase (UMP) (NTD2), EC 3.1.3.5
   H2O + UMP → phosphate + Uridine  (cytosol)
   Genes: SAG0310_RS111870

7. Pyrimidine-Nucleoside Phosphorylase (Uracil) (PYNP2r), EC 2.4.2.2, 2.4.2.3
   phosphate + Uridine ⇌ alpha-D-Ribose 1-phosphate + uracil  (cytosol)
   Genes: udp [WP_001182060.1] or SAG0310_RS117150 or SAG0310_RS115105

8. 5-Nucleotidase (dCMP) (NTD3), EC 3.1.3.5, 3.1.3.89
   dCMP + H2O → Deoxycytidine + phosphate  (cytosol)
   Genes: SAG0310_RS111870

9. Deoxycytidine Deaminase (DCYTD), EC 3.5.4.5
   Deoxycytidine + H2O + H+ → Deoxyuridine + Ammonium  (cytosol)
   Genes: (WP_000526762.1 or SAG0310_RS117575) or SAG0310_RS114565

10. 5-Nucleotidase (CMP) (NTD4), EC 3.1.3.5, 3.1.3.91
   CMP + H2O → Cytidine + phosphate  (cytosol)
   Genes: SAG0310_RS111870

11. Cytidine Deaminase (CYTD), EC 3.5.4.5
   Cytidine + H2O + H+ → Ammonium + Uridine  (cytosol)
   Genes: (WP_000526762.1 or SAG0310_RS117575) or SAG0310_RS114565

12. 5-Nucleotidase (dTMP) (NTD5), EC 3.1.3.35, 3.1.3.5, 3.1.3.89
   dTMP + H2O → phosphate + Thymidine  (cytosol)
   Genes: SAG0310_RS111870

Genes: WP_000438312.1, WP_000526762.1, SAG0310_RS117575, SAG0310_RS114565, SAG0310_RS113685, SAG0310_RS111195, QOR44_RS00815, SAG0310_RS120075, WP_000905327.1, SAG0310_RS111870, udp, SAG0310_RS117150, SAG0310_RS115105